One subsystem of bin62.mdl (vicru93/Community-scale-metabolic-modelling-in-AD), a genome-scale metabolic model of an organism or community that the file does not name: 4 reactions and 2 genes.
The model file names no subsystems; reactions are grouped by the subsystem or pathway that their identifiers have in BiGG, VMH, KEGG or MetaCyc, so a group may be only a fragment of its pathway.

1. N-Ribosylnicotinamide:orthophosphate ribosyltransferase, EC 2.4.2.1
   Phosphate + N-Ribosylnicotinamide <=> H+ + Nicotinamide + Ribose 1-phosphate  (cytosol)
   Genes: bin62.fa_assembly.RAST.CDS.850 and bin62.fa_assembly.RAST.CDS.850_mRNA
   KEGG R02294; MetaNetX MNXR103048

2. Nicotinate D-ribonucleoside:orthophosphate ribosyltransferase, EC 2.4.2.1
   Phosphate + Nicotinate D-ribonucleoside <=> H+ + Niacin + Ribose 1-phosphate  (cytosol)
   Genes: bin62.fa_assembly.RAST.CDS.850 and bin62.fa_assembly.RAST.CDS.850_mRNA
   KEGG R02295; MetaNetX MNXR102011

3. nicotinic acid mononucleotide pyrophosphorylase, EC 2.4.2.11, 6.3.4.21
   H2O + ATP + PRPP + Niacin => Nicotinate ribonucleotide + ADP + Phosphate + PPi + H+  (cytosol)
   Rhea 36164, 13395; KEGG R01724

4. NADP+ 2'-phosphohydrolase, EC 3.1.3.2, 3.1.3.-
   H2O + NADP => NAD + Phosphate  (cytosol)
   Rhea 28053, 28051; KEGG R00118; MetaNetX MNXR101798

Genes: bin62.fa_assembly.RAST.CDS.850, bin62.fa_assembly.RAST.CDS.850_mRNA

Subsystem: Nicotinate and nicotinamide metabolism